Biosynthesis of secondary metabolites - Mycolicibacterium crocinum (part 1 of 3)
KEGG pathway mcro01110
Organism: Mycolicibacterium crocinum (Prokaryotes > Bacteria > Actinomycetota > Mycolicibacterium)
Derived from the reference map by orthology, which does not show that the pathway is active here.
Class: Pathway map

## Valine/isoleucine biosynthesis, pyruvate => valine / 2-oxobutanoate => isoleucine (module M00019, complete in this genome)
(1) Pyruvate <=> (S)-2-Acetolactate. (S)-2-Acetolactate + CO2 <=> 2 Pyruvate (R00226, EC 2.2.1.6). Catalysed by acetolactate synthase I/II/III large subunit: MI149_06080, MI149_09080, MI149_10905, MI149_26035; acetolactate synthase I/III small subunit: ilvN (MI149_10910).
(2) (S)-2-Acetolactate <=> 3-Hydroxy-3-methyl-2-oxobutanoic acid (R05071, EC 1.1.1.86). Catalysed by ketol-acid reductoisomerase: ilvC (MI149_10915).
(3) 3-Hydroxy-3-methyl-2-oxobutanoic acid <=> (R)-2,3-Dihydroxy-3-methylbutanoate. (R)-2,3-Dihydroxy-3-methylbutanoate + NADP+ <=> 3-Hydroxy-3-methyl-2-oxobutanoic acid + NADPH + H+ (R04440, EC 1.1.1.86). Catalysed by ketol-acid reductoisomerase: ilvC.
* Alternative to steps 2-3: (S)-2-Acetolactate => (R)-2,3-Dihydroxy-3-methylbutanoate. (R)-2,3-Dihydroxy-3-methylbutanoate + NADP+ <=> (S)-2-Acetolactate + NADPH + H+ (R04439, EC 1.1.1.86). Catalysed by ketol-acid reductoisomerase: ilvC.
(4) (R)-2,3-Dihydroxy-3-methylbutanoate <=> 3-Methyl-2-oxobutanoic acid. (R)-2,3-Dihydroxy-3-methylbutanoate <=> 3-Methyl-2-oxobutanoic acid + H2O (R04441, EC 4.2.1.9). Catalysed by dihydroxy-acid dehydratase: ilvD (MI149_01755).
(5) 3-Methyl-2-oxobutanoic acid <=> L-Valine. L-Valine + 2-Oxoglutarate <=> 3-Methyl-2-oxobutanoic acid + L-Glutamate (R01214, EC 2.6.1.42). Catalysed by branched-chain amino acid aminotransferase: MI149_04800, MI149_19065.
(6) New starting compound: 2-Oxobutanoate <=> (S)-2-Aceto-2-hydroxybutanoate. Pyruvate + 2-Oxobutanoate <=> (S)-2-Aceto-2-hydroxybutanoate + CO2 (R08648, EC 2.2.1.6). Catalysed by acetolactate synthase I/II/III large subunit: MI149_06080, MI149_09080, MI149_10905, MI149_26035; acetolactate synthase I/III small subunit: ilvN.
(7) (S)-2-Aceto-2-hydroxybutanoate <=> (R)-3-Hydroxy-3-methyl-2-oxopentanoate (R05069, EC 1.1.1.86). Catalysed by ketol-acid reductoisomerase: ilvC.
(8) (R)-3-Hydroxy-3-methyl-2-oxopentanoate <=> (R)-2,3-Dihydroxy-3-methylpentanoate. (R)-2,3-Dihydroxy-3-methylpentanoate + NADP+ <=> (R)-3-Hydroxy-3-methyl-2-oxopentanoate + NADPH + H+ (R05068, EC 1.1.1.86). Catalysed by ketol-acid reductoisomerase: ilvC.
(9) (R)-2,3-Dihydroxy-3-methylpentanoate <=> (S)-3-Methyl-2-oxopentanoic acid. (R)-2,3-Dihydroxy-3-methylpentanoate <=> (S)-3-Methyl-2-oxopentanoic acid + H2O (R05070, EC 4.2.1.9). Catalysed by dihydroxy-acid dehydratase: ilvD.
(10) (S)-3-Methyl-2-oxopentanoic acid <=> L-Isoleucine. L-Isoleucine + 2-Oxoglutarate <=> (S)-3-Methyl-2-oxopentanoic acid + L-Glutamate (R02199, EC 2.6.1.42). Catalysed by branched-chain amino acid aminotransferase: MI149_04800, MI149_19065.

## Histidine biosynthesis, PRPP => histidine (module M00026, complete in this genome)
(1) 5-Phospho-alpha-D-ribose 1-diphosphate <=> 1-(5-Phospho-D-ribosyl)-ATP. 1-(5-Phospho-D-ribosyl)-ATP + Diphosphate <=> ATP + 5-Phospho-alpha-D-ribose 1-diphosphate (R01071, EC 2.4.2.17). Catalysed by ATP phosphoribosyltransferase: hisG (MI149_18495).
(2) 1-(5-Phospho-D-ribosyl)-ATP <=> Phosphoribosyl-AMP. 1-(5-Phospho-D-ribosyl)-ATP + H2O <=> Phosphoribosyl-AMP + Diphosphate (R04035, EC 3.6.1.31). Catalysed by phosphoribosyl-ATP pyrophosphohydrolase: MI149_18500.
(3) Phosphoribosyl-AMP <=> 5-(5-Phospho-D-ribosylaminoformimino)-1-(5-phosphoribosyl)-imidazole-4-carboxamide. Phosphoribosyl-AMP + H2O <=> 5-(5-Phospho-D-ribosylaminoformimino)-1-(5-phosphoribosyl)-imidazole-4-carboxamide (R04037, EC 3.5.4.19). Catalysed by phosphoribosyl-AMP cyclohydrolase: hisI (MI149_14670).
(4) 5-(5-Phospho-D-ribosylaminoformimino)-1-(5-phosphoribosyl)-imidazole-4-carboxamide <=> N-(5'-Phospho-D-1'-ribulosylformimino)-5-amino-1-(5''-phospho-D-ribosyl)-4-imidazolecarboxamide (R04640, EC 5.3.1.16). Catalysed by phosphoribosyl isomerase A: priA (MI149_14655).
(5) N-(5'-Phospho-D-1'-ribulosylformimino)-5-amino-1-(5''-phospho-D-ribosyl)-4-imidazolecarboxamide <=> D-erythro-1-(Imidazol-4-yl)glycerol 3-phosphate. N-(5'-Phospho-D-1'-ribulosylformimino)-5-amino-1-(5''-phospho-D-ribosyl)-4-imidazolecarboxamide + L-Glutamine <=> D-erythro-1-(Imidazol-4-yl)glycerol 3-phosphate + 1-(5'-Phosphoribosyl)-5-amino-4-imidazolecarboxamide + L-Glutamate (R04558, EC 4.3.2.10). Catalysed by imidazole glycerol-phosphate synthase subunit HisF: hisF (MI149_14665); imidazole glycerol-phosphate synthase subunit HisH: hisH (MI149_14650).
(6) D-erythro-1-(Imidazol-4-yl)glycerol 3-phosphate <=> 3-(Imidazol-4-yl)-2-oxopropyl phosphate. D-erythro-1-(Imidazol-4-yl)glycerol 3-phosphate <=> 3-(Imidazol-4-yl)-2-oxopropyl phosphate + H2O (R03457, EC 4.2.1.19). Catalysed by imidazoleglycerol-phosphate dehydratase: hisB (MI149_14645).
(7) 3-(Imidazol-4-yl)-2-oxopropyl phosphate <=> L-Histidinol phosphate. L-Histidinol phosphate + 2-Oxoglutarate <=> 3-(Imidazol-4-yl)-2-oxopropyl phosphate + L-Glutamate (R03243, EC 2.6.1.9). Catalysed by histidinol-phosphate aminotransferase: MI149_06095, MI149_14640, hisC (MI149_27800).
(8) L-Histidinol phosphate <=> L-Histidinol. L-Histidinol phosphate + H2O <=> L-Histidinol + Orthophosphate (R03013, EC 3.1.3.15). Catalysed by histidinol-phosphatase: hisN (MI149_10530).
(9) L-Histidinol <=> L-Histidinal. L-Histidinol + NAD+ <=> L-Histidinal + NADH + H+ (R03012, EC 1.1.1.23). Catalysed by histidinol dehydrogenase: hisD (MI149_14635).
(10) L-Histidinal <=> L-Histidine. L-Histidinal + H2O + NAD+ <=> L-Histidine + NADH + H+ (R01163, EC 1.1.1.23). Catalysed by histidinol dehydrogenase: hisD.

## C5 isoprenoid biosynthesis, non-mevalonate pathway (module M00096, complete in this genome)
(1) D-Glyceraldehyde 3-phosphate + Pyruvate <=> 1-Deoxy-D-xylulose 5-phosphate. Pyruvate + D-Glyceraldehyde 3-phosphate <=> 1-Deoxy-D-xylulose 5-phosphate + CO2 (R05636, EC 2.2.1.7). Catalysed by 1-deoxy-D-xylulose-5-phosphate synthase: dxs (MI149_12530).
(2) 1-Deoxy-D-xylulose 5-phosphate <=> 2-C-Methyl-D-erythritol 4-phosphate. 2-C-Methyl-D-erythritol 4-phosphate + NADP+ <=> 1-Deoxy-D-xylulose 5-phosphate + NADPH + H+ (R05688, EC 1.1.1.267). Catalysed by 1-deoxy-D-xylulose-5-phosphate reductoisomerase: dxr (MI149_11495).
(3) 2-C-Methyl-D-erythritol 4-phosphate <=> 4-(Cytidine 5'-diphospho)-2-C-methyl-D-erythritol. 2-C-Methyl-D-erythritol 4-phosphate + CTP <=> 4-(Cytidine 5'-diphospho)-2-C-methyl-D-erythritol + Diphosphate (R05633, EC 2.7.7.60). Catalysed by 2-C-methyl-D-erythritol 4-phosphate cytidylyltransferase: ispD (MI149_26450).
(4) 4-(Cytidine 5'-diphospho)-2-C-methyl-D-erythritol <=> 2-Phospho-4-(cytidine 5'-diphospho)-2-C-methyl-D-erythritol. 4-(Cytidine 5'-diphospho)-2-C-methyl-D-erythritol + ATP <=> 2-Phospho-4-(cytidine 5'-diphospho)-2-C-methyl-D-erythritol + ADP (R05634, EC 2.7.1.148). Catalysed by 4-diphosphocytidyl-2-C-methyl-D-erythritol kinase: MI149_23650.
(5) 2-Phospho-4-(cytidine 5'-diphospho)-2-C-methyl-D-erythritol <=> 2-C-Methyl-D-erythritol 2,4-cyclodiphosphate. 2-Phospho-4-(cytidine 5'-diphospho)-2-C-methyl-D-erythritol <=> 2-C-Methyl-D-erythritol 2,4-cyclodiphosphate + CMP (R05637, EC 4.6.1.12). Catalysed by 2-C-methyl-D-erythritol 2,4-cyclodiphosphate synthase: ispF (MI149_26445).
(6) 2-C-Methyl-D-erythritol 2,4-cyclodiphosphate <=> 1-Hydroxy-2-methyl-2-butenyl 4-diphosphate. 2-C-Methyl-D-erythritol 2,4-cyclodiphosphate + 2 Reduced ferredoxin <=> 1-Hydroxy-2-methyl-2-butenyl 4-diphosphate + H2O + 2 Oxidized ferredoxin (R08689, EC 1.17.7.1). Catalysed by (E)-4-hydroxy-3-methylbut-2-enyl-diphosphate synthase: ispG (MI149_11505). Alternatively: 1-Hydroxy-2-methyl-2-butenyl 4-diphosphate + H2O + Oxidized flavodoxin <=> 2-C-Methyl-D-erythritol 2,4-cyclodiphosphate + Reduced flavodoxin (R10859, EC 1.17.7.3). Catalysed by (E)-4-hydroxy-3-methylbut-2-enyl-diphosphate synthase: ispG.
(7) 1-Hydroxy-2-methyl-2-butenyl 4-diphosphate <=> Isopentenyl diphosphate. 1-Hydroxy-2-methyl-2-butenyl 4-diphosphate + 2 Reduced ferredoxin + 2 H+ <=> Isopentenyl diphosphate + 2 Oxidized ferredoxin + H2O (R05884, EC 1.17.7.4). Catalysed by 4-hydroxy-3-methylbut-2-en-1-yl diphosphate reductase: MI149_06775.
(8) Isopentenyl diphosphate <=> Dimethylallyl diphosphate (R01123, EC 5.3.3.2). Catalysed by isopentenyl-diphosphate Delta-isomerase: fni (MI149_11190).

## Siroheme biosynthesis, glutamyl-tRNA => siroheme (module M00846, complete in this genome)
(1) L-Glutamyl-tRNA(Glu) <=> (S)-4-Amino-5-oxopentanoate. L-Glutamyl-tRNA(Glu) + NADPH + H+ <=> (S)-4-Amino-5-oxopentanoate + tRNA(Glu) + NADP+ (R04109, EC 1.2.1.70). Catalysed by glutamyl-tRNA reductase: MI149_04315.
(2) (S)-4-Amino-5-oxopentanoate <=> 5-Aminolevulinate. 5-Aminolevulinate <=> (S)-4-Amino-5-oxopentanoate (R02272, EC 5.4.3.8). Catalysed by glutamate-1-semialdehyde 2,1-aminomutase: hemL (MI149_04415).
(3) 5-Aminolevulinate <=> Porphobilinogen. 2 5-Aminolevulinate <=> Porphobilinogen + 2 H2O (R00036, EC 4.2.1.24). Catalysed by porphobilinogen synthase: hemB (MI149_04330).
(4) Porphobilinogen <=> Hydroxymethylbilane. 4 Porphobilinogen + H2O <=> Hydroxymethylbilane + 4 Ammonia (R00084, EC 2.5.1.61). Catalysed by hydroxymethylbilane synthase: hemC (MI149_04320).
(5) Hydroxymethylbilane <=> Uroporphyrinogen III. Hydroxymethylbilane <=> Uroporphyrinogen III + H2O (R03165, EC 4.2.1.75). Catalysed by uroporphyrinogen-III synthase: MI149_14505; uroporphyrinogen III methyltransferase / synthase: MI149_04325.
(6) Uroporphyrinogen III <=> Precorrin 2. 2 S-Adenosyl-L-methionine + Uroporphyrinogen III <=> 2 S-Adenosyl-L-homocysteine + Precorrin 2 (R03194, EC 2.1.1.107). Catalysed by uroporphyrin-III C-methyltransferase / precorrin-2 dehydrogenase / sirohydrochlorin ferrochelatase: cobA (MI149_11805); uroporphyrinogen III methyltransferase / synthase: MI149_04325.
(7) Precorrin 2 <=> Sirohydrochlorin. Precorrin 2 + NAD+ <=> Sirohydrochlorin + NADH + H+ (R03947, EC 1.3.1.76). Catalysed by uroporphyrin-III C-methyltransferase / precorrin-2 dehydrogenase / sirohydrochlorin ferrochelatase: cobA.
(8) Sirohydrochlorin <=> Siroheme. Siroheme + 2 H+ <=> Fe2+ + Sirohydrochlorin (R02864, EC 4.99.1.4). Catalysed by uroporphyrin-III C-methyltransferase / precorrin-2 dehydrogenase / sirohydrochlorin ferrochelatase: cobA.

## Shikimate pathway, phosphoenolpyruvate + erythrose-4P => chorismate (module M00022, complete in this genome)
(1) Phosphoenolpyruvate + D-Erythrose 4-phosphate <=> 2-Dehydro-3-deoxy-D-arabino-heptonate 7-phosphate. Phosphoenolpyruvate + D-Erythrose 4-phosphate + H2O <=> 2-Dehydro-3-deoxy-D-arabino-heptonate 7-phosphate + Orthophosphate (R01826, EC 2.5.1.54). Catalysed by 3-deoxy-7-phosphoheptulonate synthase: MI149_18885; 3-deoxy-7-phosphoheptulonate synthase: aroF (MI149_04815).
(2) 2-Dehydro-3-deoxy-D-arabino-heptonate 7-phosphate <=> 3-Dehydroquinate. 2-Dehydro-3-deoxy-D-arabino-heptonate 7-phosphate <=> 3-Dehydroquinate + Orthophosphate (R03083, EC 4.2.3.4). Catalysed by 3-dehydroquinate synthase: aroB (MI149_13725).
(3) 3-Dehydroquinate <=> 3-Dehydroshikimate. 3-Dehydroquinate <=> 3-Dehydroshikimate + H2O (R03084, EC 4.2.1.10). Catalysed by 3-dehydroquinate dehydratase II: aroQ (MI149_13730).
(4) 3-Dehydroshikimate <=> Shikimate. Reaction R02413. No gene is listed for this step.
(5) Shikimate <=> Shikimate 3-phosphate. ATP + Shikimate <=> ADP + Shikimate 3-phosphate (R02412, EC 2.7.1.71). Catalysed by shikimate kinase: MI149_13720.
(6) Shikimate 3-phosphate <=> 5-O-(1-Carboxyvinyl)-3-phosphoshikimate. Phosphoenolpyruvate + Shikimate 3-phosphate <=> Orthophosphate + 5-O-(1-Carboxyvinyl)-3-phosphoshikimate (R03460, EC 2.5.1.19). Catalysed by 3-phosphoshikimate 1-carboxyvinyltransferase: aroA (MI149_08635).
(7) 5-O-(1-Carboxyvinyl)-3-phosphoshikimate <=> Chorismate. 5-O-(1-Carboxyvinyl)-3-phosphoshikimate <=> Chorismate + Orthophosphate (R01714, EC 4.2.3.5). Catalysed by chorismate synthase: aroC (MI149_13715).

## Threonine biosynthesis, aspartate => homoserine => threonine (module M00018, complete in this genome)
(1) L-Aspartate <=> 4-Phospho-L-aspartate. ATP + L-Aspartate <=> ADP + 4-Phospho-L-aspartate (R00480, EC 2.7.2.4). Catalysed by aspartate kinase: MI149_27245.
(2) 4-Phospho-L-aspartate <=> L-Aspartate 4-semialdehyde. L-Aspartate 4-semialdehyde + Orthophosphate + NADP+ <=> 4-Phospho-L-aspartate + NADPH + H+ (R02291, EC 1.2.1.11). Catalysed by aspartate-semialdehyde dehydrogenase: MI149_27240.
(3) L-Aspartate 4-semialdehyde <=> L-Homoserine. L-Homoserine + NAD+ <=> L-Aspartate 4-semialdehyde + NADH + H+ (R01773, EC 1.1.1.3). Catalysed by homoserine dehydrogenase: MI149_22415. Alternatively: L-Homoserine + NADP+ <=> L-Aspartate 4-semialdehyde + NADPH + H+ (R01775, EC 1.1.1.3). Catalysed by homoserine dehydrogenase: MI149_22415.
(4) L-Homoserine <=> O-Phospho-L-homoserine. ATP + L-Homoserine <=> ADP + O-Phospho-L-homoserine (R01771, EC 2.7.1.39). Catalysed by homoserine kinase: thrB (MI149_22405).
(5) O-Phospho-L-homoserine <=> L-Threonine. O-Phospho-L-homoserine + H2O <=> L-Threonine + Orthophosphate (R01466, EC 4.2.3.1). Catalysed by threonine synthase: MI149_16685, thrC (MI149_22410).

## Lycopene biosynthesis, geranylgeranyl-PP => lycopene (module M00097, complete in this genome)
(1) Geranylgeranyl diphosphate <=> Prephytoene diphosphate. 2 Geranylgeranyl diphosphate <=> Diphosphate + Prephytoene diphosphate (R02065, EC 2.5.1.32). Catalysed by 15-cis-phytoene synthase: MI149_16025, MI149_19635.
(2) Prephytoene diphosphate <=> 15-cis-Phytoene. Prephytoene diphosphate <=> Diphosphate + 15-cis-Phytoene (R04218, EC 2.5.1.32). Catalysed by 15-cis-phytoene synthase: MI149_16025, MI149_19635.
(3) 15-cis-Phytoene <=> 15,9'-dicis-Phytofluene. Reaction R09653. No gene is listed for this step.
(4) 15,9'-dicis-Phytofluene <=> 9,15,9'-tricis-zeta-Carotene. Reaction R09654. No gene is listed for this step.
(5) 9,15,9'-tricis-zeta-Carotene <=> 9,9'-dicis-zeta-Carotene. Reaction R09655. No gene is listed for this step.
(6) 9,9'-dicis-zeta-Carotene <=> 7,9,9'-tricis-Neurosporene. Reaction R09656. No gene is listed for this step.
(7) 7,9,9'-tricis-Neurosporene <=> 7,9,7',9'-tetracis-Lycopene. Reaction R09658. No gene is listed for this step.
(8) 7,9,7',9'-tetracis-Lycopene <=> Lycopene. Reaction R07512. No gene is listed for this step.
(9) From the product of step 2: 15-cis-Phytoene <=> all-trans-Phytofluene. 15-cis-Phytoene + Acceptor <=> all-trans-Phytofluene + Reduced acceptor (R09692, EC 1.3.99.28, 1.3.99.29, 1.3.99.31). Catalysed by phytoene desaturase: crtI (MI149_19640).
(10) all-trans-Phytofluene <=> all-trans-zeta-Carotene. all-trans-Phytofluene + Acceptor <=> all-trans-zeta-Carotene + Reduced acceptor (R04787, EC 1.3.99.28, 1.3.99.29, 1.3.99.31). Catalysed by phytoene desaturase: crtI.
(11) all-trans-zeta-Carotene <=> all-trans-Neurosporene. all-trans-zeta-Carotene + Reduced acceptor + Oxygen <=> all-trans-Neurosporene + 2 H2O + Acceptor (R04798, EC 1.3.99.26, 1.3.99.28, 1.3.99.31). Catalysed by phytoene desaturase: crtI.
(12) all-trans-Neurosporene <=> Lycopene. all-trans-Neurosporene + Reduced acceptor + Oxygen <=> Lycopene + Acceptor + 2 H2O (R04800, EC 1.3.99.26, 1.3.99.31). Catalysed by phytoene desaturase: crtI.

## Ornithine-ammonia cycle (module M00978, complete in this genome)
(1) Ammonia <=> L-Glutamine. ATP + L-Glutamate + Ammonia <=> ADP + Orthophosphate + L-Glutamine (R00253, EC 6.3.1.2). Catalysed by glutamine synthetase: MI149_11585, MI149_16765, glnA (MI149_19130), glnA (MI149_19160), glnT (MI149_20220), MI149_20625, glnT (MI149_27265).
(2) L-Glutamine <=> Carbamoyl phosphate. 2 ATP + L-Glutamine + HCO3- + H2O <=> 2 ADP + Orthophosphate + L-Glutamate + Carbamoyl phosphate (R00575, EC 6.3.5.5). Catalysed by carbamoyl-phosphate synthase large subunit: carB (MI149_13805); carbamoyl-phosphate synthase small subunit: carA (MI149_13800).
(3) Carbamoyl phosphate <=> L-Citrulline. Carbamoyl phosphate + L-Ornithine <=> Orthophosphate + L-Citrulline (R01398, EC 2.1.3.3). Catalysed by ornithine carbamoyltransferase: argF (MI149_17950).
(4) L-Citrulline <=> N-(L-Arginino)succinate. ATP + L-Citrulline + L-Aspartate <=> AMP + Diphosphate + N-(L-Arginino)succinate (R01954, EC 6.3.4.5). Catalysed by argininosuccinate synthase: MI149_17940.
(5) N-(L-Arginino)succinate <=> L-Arginine. N-(L-Arginino)succinate <=> Fumarate + L-Arginine (R01086, EC 4.3.2.1). Catalysed by argininosuccinate lyase: argH (MI149_17935).
(6) L-Arginine <=> CO2 + Ammonia. L-Arginine + 2 H2O <=> L-Ornithine + CO2 + 2 Ammonia (R13308, EC 3.5.3.27). Catalysed by arginine dihydrolase: MI149_05770.

## Pantothenate biosynthesis, valine/L-aspartate => pantothenate (module M00119, complete in this genome)
(1) L-Valine <=> 3-Methyl-2-oxobutanoic acid. Reaction R01214 (MI149_04800, MI149_19065), as in step 5 of module M00019.
(2) 3-Methyl-2-oxobutanoic acid <=> 2-Dehydropantoate. 5,10-Methylenetetrahydrofolate + 3-Methyl-2-oxobutanoic acid + H2O <=> Tetrahydrofolate + 2-Dehydropantoate (R01226, EC 2.1.2.11). Catalysed by 3-methyl-2-oxobutanoate hydroxymethyltransferase: panB (MI149_19185).
(3) 2-Dehydropantoate <=> (R)-Pantoate. (R)-Pantoate + NADP+ <=> 2-Dehydropantoate + NADPH + H+ (R02472, EC 1.1.1.169). Catalysed by 2-dehydropantoate 2-reductase: MI149_00540, MI149_13390.
(4) New starting compound: L-Aspartate <=> beta-Alanine. L-Aspartate <=> beta-Alanine + CO2 (R00489, EC 4.1.1.11, 4.1.1.15). Catalysed by aspartate 1-decarboxylase: MI149_26560; glutamate decarboxylase: MI149_07195.
(5) (R)-Pantoate + beta-Alanine <=> Pantothenate. ATP + (R)-Pantoate + beta-Alanine <=> AMP + Diphosphate + Pantothenate (R02473, EC 6.3.2.1). Catalysed by pantoate--beta-alanine ligase: panC (MI149_26565).

## Leucine biosynthesis, 2-oxoisovalerate => 2-oxoisocaproate (module M00432, complete in this genome)
(1) 3-Methyl-2-oxobutanoic acid + Acetyl-CoA <=> alpha-Isopropylmalate. alpha-Isopropylmalate + CoA <=> Acetyl-CoA + 3-Methyl-2-oxobutanoic acid + H2O (R01213, EC 2.3.3.13). Catalysed by 2-isopropylmalate synthase: leuA (MI149_27300).
(2) alpha-Isopropylmalate <=> (2R,3S)-3-Isopropylmalate. alpha-Isopropylmalate <=> 2-Isopropylmaleate + H2O (R03968, EC 4.2.1.33). Catalysed by 3-isopropylmalate/(R)-2-methylmalate dehydratase large subunit: leuC (MI149_10985); 3-isopropylmalate/(R)-2-methylmalate dehydratase small subunit: leuD (MI149_10990). Then: (2R,3S)-3-Isopropylmalate <=> 2-Isopropylmaleate + H2O (R04001, EC 4.2.1.33). Catalysed by 3-isopropylmalate/(R)-2-methylmalate dehydratase large subunit: leuC; 3-isopropylmalate/(R)-2-methylmalate dehydratase small subunit: leuD.
(3) (2R,3S)-3-Isopropylmalate => 4-Methyl-2-oxopentanoate. (2R,3S)-3-Isopropylmalate + NAD+ <=> (2S)-2-Isopropyl-3-oxosuccinate + NADH + H+ (R04426, EC 1.1.1.85). Catalysed by 3-isopropylmalate dehydrogenase: MI149_10945. Then: 4-Methyl-2-oxopentanoate + CO2 <=> (2S)-2-Isopropyl-3-oxosuccinate (R01652). Non-enzymatic.

## dTDP-L-Rha biosynthesis, Glc-1P => dTDP-L-Rha (module M00793, complete in this genome)
(1) D-Glucose 1-phosphate <=> dTDP-glucose. dTTP + D-Glucose 1-phosphate <=> Diphosphate + dTDP-glucose (R02328, EC 2.7.7.24). Catalysed by glucose-1-phosphate thymidylyltransferase: rfbA (MI149_02900), rfbA (MI149_22510).
(2) dTDP-glucose <=> dTDP-4-oxo-6-deoxy-D-glucose. dTDP-glucose <=> dTDP-4-oxo-6-deoxy-D-glucose + H2O (R06513, EC 4.2.1.46). Catalysed by dTDP-glucose 4,6-dehydratase: MI149_08135, rfbB (MI149_22505), rfbB (MI149_23455).
(3) dTDP-4-oxo-6-deoxy-D-glucose <=> dTDP-4-dehydro-beta-L-rhamnose (R06514, EC 5.1.3.13). Catalysed by dTDP-4-dehydrorhamnose 3,5-epimerase: rfbC (MI149_08275); dTDP-4-dehydrorhamnose 3,5-epimerase/reductase: MI149_22500.
(4) dTDP-4-dehydro-beta-L-rhamnose <=> dTDP-L-rhamnose. dTDP-L-rhamnose + NADP+ <=> dTDP-4-dehydro-beta-L-rhamnose + NADPH + H+ (R02777, EC 1.1.1.133). Catalysed by dTDP-4-dehydrorhamnose reductase: rfbD (MI149_08375); dTDP-4-dehydrorhamnose 3,5-epimerase/reductase: MI149_22500.

## C10-C20 isoprenoid biosynthesis, bacteria (module M00364, complete in this genome)
(1) Dimethylallyl diphosphate + Isopentenyl diphosphate <=> Geranyl diphosphate. Dimethylallyl diphosphate + Isopentenyl diphosphate <=> Diphosphate + Geranyl diphosphate (R01658, EC 2.5.1.1). Catalysed by geranylgeranyl diphosphate synthase, type I: MI149_16020, MI149_18860; geranylgeranyl diphosphate synthase, type II: MI149_12065.
(2) Geranyl diphosphate + Isopentenyl diphosphate <=> trans,trans-Farnesyl diphosphate. Geranyl diphosphate + Isopentenyl diphosphate <=> Diphosphate + trans,trans-Farnesyl diphosphate (R02003, EC 2.5.1.10). Catalysed by geranylgeranyl diphosphate synthase, type I: MI149_16020, MI149_18860; geranylgeranyl diphosphate synthase, type II: MI149_12065.
(3) trans,trans-Farnesyl diphosphate + Isopentenyl diphosphate <=> Geranylgeranyl diphosphate. trans,trans-Farnesyl diphosphate + Isopentenyl diphosphate <=> Diphosphate + Geranylgeranyl diphosphate (R02061, EC 2.5.1.29). Catalysed by geranylgeranyl diphosphate synthase, type I: MI149_16020, MI149_18860; geranylgeranyl diphosphate synthase, type II: MI149_12065.

## Ergothioneine biosynthesis, bacteria, histidine => ergothioneine (module M01062, complete in this genome)
(1) L-Glutamate + L-Cysteine => gamma-L-Glutamyl-L-cysteine. ATP + L-Glutamate + L-Cysteine <=> ADP + Orthophosphate + gamma-L-Glutamyl-L-cysteine (R00894, EC 6.3.2.2). Catalysed by glutamate---cysteine ligase: egtA (MI149_27200).
(2) New starting compound: L-Histidine => Hercynine. L-Histidine + 3 S-Adenosyl-L-methionine + H+ <=> Hercynine + 3 S-Adenosyl-L-homocysteine (R01169, EC 2.1.1.44). Catalysed by L-histidine Nalpha-methyltransferase: egtD (MI149_27185).
(3) gamma-L-Glutamyl-L-cysteine + Hercynine => gamma-L-Glutamyl-S-(hercyn-2-yl)-L-cysteine S-oxide. Hercynine + gamma-L-Glutamyl-L-cysteine + Oxygen <=> gamma-L-Glutamyl-S-(hercyn-2-yl)-L-cysteine S-oxide + H2O (R11013, EC 1.14.99.50). Catalysed by gamma-glutamyl hercynylcysteine S-oxide synthase: egtB (MI149_27195).
(4) gamma-L-Glutamyl-S-(hercyn-2-yl)-L-cysteine S-oxide => S-(Hercyn-2-yl)-L-cysteine S-oxide. gamma-L-Glutamyl-S-(hercyn-2-yl)-L-cysteine S-oxide + H2O <=> S-(Hercyn-2-yl)-L-cysteine S-oxide + L-Glutamate (R11021, EC 3.5.1.118). Catalysed by gamma-glutamyl hercynylcysteine S-oxide hydrolase: egtC (MI149_27190).
(5) S-(Hercyn-2-yl)-L-cysteine S-oxide => Ergothioneine. S-(Hercyn-2-yl)-L-cysteine S-oxide + Reduced acceptor <=> Ergothioneine + Pyruvate + Ammonia + Acceptor (R11023, EC 4.4.1.36). Catalysed by hercynylcysteine S-oxide lyase: egtE (MI149_27180).

## Cysteine biosynthesis, serine => cysteine (module M00021, complete in this genome)
(1) L-Serine <=> O-Acetyl-L-serine. L-Serine + Acetyl-CoA <=> O-Acetyl-L-serine + CoA (R00586, EC 2.3.1.30). Catalysed by serine O-acetyltransferase: cysE (MI149_27815).
(2) O-Acetyl-L-serine + Hydrogen sulfide <=> L-Cysteine. O-Acetyl-L-serine + Hydrogen sulfide <=> L-Cysteine + Acetate (R00897, EC 2.5.1.47). Catalysed by cysteine synthase: MI149_07660, MI149_26950, cysK (MI149_27810).

## Heme biosynthesis, plants and bacteria, glutamate => heme (module M00121, partly present)
(1) L-Glutamate <=> L-Glutamyl-tRNA(Glu). tRNA(Glu) + L-Glutamate + ATP <=> L-Glutamyl-tRNA(Glu) + Diphosphate + AMP (R05578, EC 6.1.1.17). Catalysed by glutamyl-tRNA synthetase: gltX (MI149_10960), gluQRS (MI149_27510).
(2) L-Glutamyl-tRNA(Glu) <=> (S)-4-Amino-5-oxopentanoate. Reaction R04109 (MI149_04315), as in step 1 of module M00846.
(3) (S)-4-Amino-5-oxopentanoate <=> 5-Aminolevulinate. Reaction R02272 (hemL), as in step 2 of module M00846.
(4) 5-Aminolevulinate <=> Porphobilinogen. Reaction R00036 (hemB), as in step 3 of module M00846.
(5) Porphobilinogen <=> Hydroxymethylbilane. Reaction R00084 (hemC), as in step 4 of module M00846.
(6) Hydroxymethylbilane <=> Uroporphyrinogen III. Reaction R03165 (MI149_14505, MI149_04325), as in step 5 of module M00846.
(7) Uroporphyrinogen III <=> Coproporphyrinogen III. Uroporphyrinogen III <=> Coproporphyrinogen III + 4 CO2 (R03197, EC 4.1.1.37). Catalysed by uroporphyrinogen decarboxylase: hemE (MI149_12545).
(8) Coproporphyrinogen III <=> Protoporphyrinogen IX. Reaction R03220 or R06895. No gene is listed for this step.
(9) Protoporphyrinogen IX <=> Protoporphyrin. Protoporphyrinogen IX + 3 Oxygen <=> Protoporphyrin + 3 Hydrogen peroxide (R03222, EC 1.3.3.4). Catalysed by protoporphyrinogen/coproporphyrinogen III oxidase: MI149_12550.
(10) Protoporphyrin <=> Heme. Protoporphyrin + Fe2+ <=> Heme + 2 H+ (R00310, EC 4.98.1.1). Catalysed by protoporphyrin/coproporphyrin ferrochelatase: MI149_14250.

## Riboflavin biosynthesis, plants and bacteria, GTP => riboflavin/FMN/FAD (module M00125, partly present)
(1) GTP <=> 2,5-Diamino-6-(5-phospho-D-ribosylamino)pyrimidin-4(3H)-one. GTP + 4 H2O <=> Formate + 2,5-Diamino-6-(5-phospho-D-ribosylamino)pyrimidin-4(3H)-one + 2 Orthophosphate (R00425, EC 3.5.4.25). Catalysed by 3,4-dihydroxy 2-butanone 4-phosphate synthase / GTP cyclohydrolase II: MI149_02405, MI149_13975.
(2) 2,5-Diamino-6-(5-phospho-D-ribosylamino)pyrimidin-4(3H)-one <=> 5-Amino-6-(5'-phosphoribosylamino)uracil. 2,5-Diamino-6-(5-phospho-D-ribosylamino)pyrimidin-4(3H)-one + H2O <=> 5-Amino-6-(5'-phosphoribosylamino)uracil + Ammonia (R03459, EC 3.5.4.26). Catalysed by diaminohydroxyphosphoribosylaminopyrimidine deaminase / 5-amino-6-(5-phosphoribosylamino)uracil reductase: ribD (MI149_13920).
(3) 5-Amino-6-(5'-phosphoribosylamino)uracil <=> 5-Amino-6-(5'-phospho-D-ribitylamino)uracil. 5-Amino-6-(5'-phospho-D-ribitylamino)uracil + NADP+ <=> 5-Amino-6-(5'-phosphoribosylamino)uracil + NADPH + H+ (R03458, EC 1.1.1.193). Catalysed by diaminohydroxyphosphoribosylaminopyrimidine deaminase / 5-amino-6-(5-phosphoribosylamino)uracil reductase: ribD.
(4) 5-Amino-6-(5'-phospho-D-ribitylamino)uracil <=> 5-Amino-6-(1-D-ribitylamino)uracil. Reaction R07280. No gene is listed for this step.
(5) New starting compound: D-Ribulose 5-phosphate <=> L-3,4-Dihydroxybutan-2-one 4-phosphate. D-Ribulose 5-phosphate <=> L-3,4-Dihydroxybutan-2-one 4-phosphate + Formate (R07281, EC 4.1.99.12). Catalysed by 3,4-dihydroxy 2-butanone 4-phosphate synthase / GTP cyclohydrolase II: MI149_02405, MI149_13975.
(6) 5-Amino-6-(1-D-ribitylamino)uracil + L-3,4-Dihydroxybutan-2-one 4-phosphate <=> 6,7-Dimethyl-8-(D-ribityl)lumazine. 5-Amino-6-(1-D-ribitylamino)uracil + L-3,4-Dihydroxybutan-2-one 4-phosphate <=> 6,7-Dimethyl-8-(D-ribityl)lumazine + 2 H2O + Orthophosphate (R04457, EC 2.5.1.78). Catalysed by 6,7-dimethyl-8-ribityllumazine synthase: ribH (MI149_13980).
(7) 6,7-Dimethyl-8-(D-ribityl)lumazine <=> Riboflavin. 2 6,7-Dimethyl-8-(D-ribityl)lumazine <=> Riboflavin + 5-Amino-6-(1-D-ribitylamino)uracil (R00066, EC 2.5.1.9). Catalysed by riboflavin synthase: MI149_13955.
(8) Riboflavin <=> FMN. ATP + Riboflavin <=> ADP + FMN (R00549, EC 2.7.1.26). Catalysed by riboflavin kinase / FMN adenylyltransferase: MI149_11955.
(9) FMN <=> FAD. ATP + FMN <=> Diphosphate + FAD (R00161, EC 2.7.7.2). Catalysed by riboflavin kinase / FMN adenylyltransferase: MI149_11955.

## Menaquinone biosynthesis, chorismate (+ polyprenyl-PP) => menaquinol (module M00116, partly present)
(1) Chorismate <=> Isochorismate (R01717, EC 5.4.4.2). Catalysed by isochorismate synthase: MI149_08715.
(2) Isochorismate <=> 2-Succinyl-5-enolpyruvyl-6-hydroxy-3-cyclohexene-1-carboxylate. Isochorismate + 2-Oxoglutarate <=> 2-Succinyl-5-enolpyruvyl-6-hydroxy-3-cyclohexene-1-carboxylate + CO2 (R08165, EC 2.2.1.9). Catalysed by 2-succinyl-5-enolpyruvyl-6-hydroxy-3-cyclohexene-1-carboxylate synthase: menD (MI149_04680).
(3) 2-Succinyl-5-enolpyruvyl-6-hydroxy-3-cyclohexene-1-carboxylate <=> (1R,6R)-6-Hydroxy-2-succinylcyclohexa-2,4-diene-1-carboxylate. Reaction R08166. No gene is listed for this step.
(4) (1R,6R)-6-Hydroxy-2-succinylcyclohexa-2,4-diene-1-carboxylate <=> 2-Succinylbenzoate. 2-Succinylbenzoate + H2O <=> (1R,6R)-6-Hydroxy-2-succinylcyclohexa-2,4-diene-1-carboxylate (R04031, EC 4.2.1.113). Catalysed by o-succinylbenzoate synthase: MI149_04635, MI149_16240.
(5) 2-Succinylbenzoate <=> 2-Succinylbenzoyl-CoA. ATP + 2-Succinylbenzoate + CoA <=> AMP + Diphosphate + 2-Succinylbenzoyl-CoA (R04030, EC 6.2.1.26). Catalysed by o-succinylbenzoate---CoA ligase: menE (MI149_04560).
(6) 2-Succinylbenzoyl-CoA <=> 1,4-Dihydroxy-2-naphthoyl-CoA. 2-Succinylbenzoyl-CoA <=> 1,4-Dihydroxy-2-naphthoyl-CoA + H2O (R07263, EC 4.1.3.36). Catalysed by naphthoate synthase: MI149_04595.
(7) 1,4-Dihydroxy-2-naphthoyl-CoA <=> 1,4-Dihydroxy-2-naphthoate. 1,4-Dihydroxy-2-naphthoyl-CoA + H2O <=> 1,4-Dihydroxy-2-naphthoate + CoA (R07262, EC 3.1.2.28). Catalysed by 1,4-dihydroxy-2-naphthoyl-CoA hydrolase: MI149_17025.
(8) 1,4-Dihydroxy-2-naphthoate + all-trans-Polyprenyl diphosphate <=> Demethylmenaquinol. all-trans-Polyprenyl diphosphate + 1,4-Dihydroxy-2-naphthoate <=> Demethylmenaquinol + Diphosphate + CO2 (R10757, EC 2.5.1.74). Catalysed by 1,4-dihydroxy-2-naphthoate polyprenyltransferase: MI149_04460.
(9) Demethylmenaquinol <=> Menaquinol. Demethylmenaquinol + S-Adenosyl-L-methionine <=> Menaquinol + S-Adenosyl-L-homocysteine (R09736, EC 2.1.1.163). Catalysed by demethylmenaquinone methyltransferase / 2-methoxy-6-polyprenyl-1,4-benzoquinol methylase: MI149_04705.

## Lysine biosynthesis, DAP aminotransferase pathway, aspartate => lysine (module M00527, partly present)
(1) L-Aspartate <=> 4-Phospho-L-aspartate. Reaction R00480 (MI149_27245), as in step 1 of module M00018.
(2) 4-Phospho-L-aspartate <=> L-Aspartate 4-semialdehyde. Reaction R02291 (MI149_27240), as in step 2 of module M00018.
(3) L-Aspartate 4-semialdehyde <=> (2S,4S)-4-Hydroxy-2,3,4,5-tetrahydrodipicolinate. L-Aspartate 4-semialdehyde + Pyruvate <=> (2S,4S)-4-Hydroxy-2,3,4,5-tetrahydrodipicolinate + H2O (R10147, EC 4.3.3.7). Catalysed by 4-hydroxy-tetrahydrodipicolinate synthase: MI149_00545, dapA (MI149_12135), MI149_25130.
(4) (2S,4S)-4-Hydroxy-2,3,4,5-tetrahydrodipicolinate <=> 2,3,4,5-Tetrahydrodipicolinate. 2,3,4,5-Tetrahydrodipicolinate + NAD+ + H2O <=> (2S,4S)-4-Hydroxy-2,3,4,5-tetrahydrodipicolinate + NADH + H+ (R04198, EC 1.17.1.8). Catalysed by 4-hydroxy-tetrahydrodipicolinate reductase: dapB (MI149_12015), MI149_21055. Alternatively: 2,3,4,5-Tetrahydrodipicolinate + NADP+ + H2O <=> (2S,4S)-4-Hydroxy-2,3,4,5-tetrahydrodipicolinate + NADPH + H+ (R04199, EC 1.17.1.8). Catalysed by 4-hydroxy-tetrahydrodipicolinate reductase: dapB, MI149_21055.
(5) 2,3,4,5-Tetrahydrodipicolinate <=> LL-2,6-Diaminoheptanedioate. Reaction R07613. No gene is listed for this step.
(6) LL-2,6-Diaminoheptanedioate <=> meso-2,6-Diaminoheptanedioate (R02735, EC 5.1.1.7). Catalysed by diaminopimelate epimerase: dapF (MI149_12310).
(7) meso-2,6-Diaminoheptanedioate <=> L-Lysine. meso-2,6-Diaminoheptanedioate <=> L-Lysine + CO2 (R00451, EC 4.1.1.20). Catalysed by diaminopimelate decarboxylase: lysA (MI149_13940), lysA (MI149_22420).

## Tryptophan biosynthesis, chorismate => tryptophan (module M00023, partly present)
(1) Chorismate <=> Anthranilate. Chorismate + Ammonia <=> Anthranilate + Pyruvate + H2O (R00985, EC 4.1.3.27). Catalysed by anthranilate synthase component I: MI149_14685. Alternatively: Chorismate + L-Glutamine <=> Anthranilate + Pyruvate + L-Glutamate (R00986, EC 4.1.3.27). Catalysed by anthranilate synthase component I: MI149_14685.
(2) Anthranilate <=> N-(5-Phospho-D-ribosyl)anthranilate. N-(5-Phospho-D-ribosyl)anthranilate + Diphosphate <=> Anthranilate + 5-Phospho-alpha-D-ribose 1-diphosphate (R01073, EC 2.4.2.18). Catalysed by anthranilate phosphoribosyltransferase: trpD (MI149_18970).
(3) N-(5-Phospho-D-ribosyl)anthranilate <=> 1-(2-Carboxyphenylamino)-1-deoxy-D-ribulose 5-phosphate (R03509, EC 5.3.1.24). Catalysed by phosphoribosylanthranilate isomerase: MI149_24415; phosphoribosyl isomerase A: priA.
(4) 1-(2-Carboxyphenylamino)-1-deoxy-D-ribulose 5-phosphate <=> Indoleglycerol phosphate. 1-(2-Carboxyphenylamino)-1-deoxy-D-ribulose 5-phosphate <=> Indoleglycerol phosphate + CO2 + H2O (R03508, EC 4.1.1.48). Catalysed by indole-3-glycerol phosphate synthase: trpC (MI149_14695).
(5) Indoleglycerol phosphate <=> L-Tryptophan. L-Serine + Indoleglycerol phosphate <=> L-Tryptophan + D-Glyceraldehyde 3-phosphate + H2O (R02722, EC 4.2.1.20). Catalysed by tryptophan synthase alpha chain: trpA (MI149_14705); tryptophan synthase beta chain: trpB (MI149_14700).

## Glyoxylate cycle (module M00012, partly present)
(1) Acetyl-CoA + Oxaloacetate <=> Citrate. Citrate + CoA <=> Acetyl-CoA + H2O + Oxaloacetate (R00351, EC 2.3.3.1). Catalysed by citrate synthase: MI149_24685, MI149_24710.
(2) Citrate <=> cis-Aconitate. Citrate <=> cis-Aconitate + H2O (R01325, EC 4.2.1.3). Catalysed by aconitate hydratase: acnA (MI149_14205).
(3) cis-Aconitate <=> Isocitrate. Isocitrate <=> cis-Aconitate + H2O (R01900, EC 4.2.1.3). Catalysed by aconitate hydratase: acnA.
(4) Isocitrate <=> Glyoxylate. Isocitrate <=> Succinate + Glyoxylate (R00479, EC 4.1.3.1). Catalysed by isocitrate/methylisocitrate lyase: aceA (MI149_04065), aceA (MI149_17520).
